De Novo Triacylglycerol Biosynthesis TG(i-24:0/16:0/i-20:0) (SMP0165816, PW167485)

Organism: Bos taurus
Category: Metabolite Pathway / Metabolic
Propagated by homology from SMP0042621

Summary
A triglyceride (TG, triacylglycerol, TAG, or triacylglyceride) is an ester derived from glycerol and three fatty acids. Triglycerides are the main constituents of body fat in humans and other animals, as well as vegetable fat. They are also present in the blood to enable the bidirectional transference of adipose fat and blood glucose from the liver, and are a major component of human skin oils. (Wikipedia) De novo biosynthesis of triglycerides is also known as the phosphatidic acid pathway, and it is mainly associated with the liver and adipose tissue. All membrane-localized enzymes are coloured dark green in the image. First, dihydroxyacetone phosphate (or glycerone phosphate) from glycolysis is used by the cytosolic enzyme glycerol-3-phosphate dehydrogenase [NAD(+)] to synthesize sn-glycerol 3-phosphate. Second, the mitochondrial outer membrane enzyme glycerol-3-phosphate acyltransferase esterifies an acyl-group to the sn-1 position of sn-glycerol 3-phosphate to form 1-acyl-sn-glycerol 3-phosphate (lysophosphatidic acid or LPA). The next three steps are localized to the endoplasmic reticulum membrane. The enzyme 1-acyl-sn-glycerol-3-phosphate acyltransferase converts LPA into phosphatidic acid (1,2-diacyl-sn-glycerol 3-phosphate) by esterifying an acyl-group to the sn-2 position of the glycerol backbone. Next, magnesium-dependent phosphatidate phosphatase catalyzes the conversion of phosphatidic acid into diacylglycerol. Last, the enzyme diacylglycerol O-acyltransferase synthesizes triacylglycerol from diacylglycerol and a fatty acyl-CoA.

Proteins
Glycerol-3-phosphate dehydrogenase [NAD(+)], cytoplasmic (GPD1, Q5EA88)

Metabolites
Coenzyme A; DG(i-24:0/16:0/0:0); Dihydroxyacetone phosphate; Glycerol 3-phosphate; Hydrogen Ion; Isoeicosanoyl-CoA; Isotetracosanoyl-CoA; LysoPA(i-24:0/0:0); NAD; NADH; PA(i-24:0/16:0); Phosphate; TG(i-24:0/16:0/i-20:0); Water

Reactions among these elements
1. PA(i-24:0/16:0) + Water => DG(i-24:0/16:0/0:0) + Phosphate; catalyst: Phosphatidate phosphatase
2. DG(i-24:0/16:0/0:0) + Isoeicosanoyl-CoA => TG(i-24:0/16:0/i-20:0) + Coenzyme A; catalyst: Diacylglycerol O-acyltransferase
3. Dihydroxyacetone phosphate + NADH => Glycerol 3-phosphate + NAD; catalyst: Glycerol-3-phosphate dehydrogenase [NAD(+)], cytoplasmic (GPD1)
4. Isotetracosanoyl-CoA + Glycerol 3-phosphate => Coenzyme A + LysoPA(i-24:0/0:0); catalyst: Glycerol-3-phosphate acyltransferase (GNPAT)

References
PMID 16305752, PMID 16276094, PMID 11860120, PMID 19393038, PMID 11827942, PMID 12077321